One subsystem of Lactobacillus rhamnosus strain Lrh18 (Tjmoutinho/Lactobacillus), a genome-scale metabolic model of Lacticaseibacillus rhamnosus: 8 reactions and 6 genes.
The model file names no subsystems; reactions are grouped by the subsystem or pathway that their identifiers have in BiGG, VMH, KEGG or MetaCyc, so a group may be only a fragment of its pathway.

- 2-Oxoglutarate + N-acetyl-LL-2,6-diaminopimelate <-> L-Glutamate + L-2-Acetamido-6-oxopimelate in the cytosol. Acetyl-L,L-diaminopimelate aminotransferase (EC 2.6.1.-), encoded by 47715_._164_._peg_._2805 or 47715_._164_._peg_._2985.
- H2O + Acetyl-CoA + tetrahydrodipicolinate <-> CoA + L-2-Acetamido-6-oxopimelate in the cytosol. Acetyl-CoA:L-2,3,4,5-tetrahydrodipicolinate N2-acetyltransferase (EC 2.3.1.89), encoded by 47715_._164_._peg_._126.
- H2O + N-acetyl-LL-2,6-diaminopimelate <-> Acetate + LL-2,6-Diaminopimelate in the cytosol. N6-Acetyl-LL-2,6-diaminoheptanedioate amidohydrolase (EC 3.5.1.47), encoded by 47715_._164_._peg_._127.
- LL-2,6-Diaminopimelate <-> meso-2,6-Diaminopimelate in the cytosol. LL-2,6-Diaminoheptanedioate 2-epimerase (EC 5.1.1.7), encoded by 47715_._164_._peg_._122.
- H+ + meso-2,6-Diaminopimelate <-> CO2 + L-Lysine in the cytosol. meso-2,6-diaminoheptanedioate carboxy-lyase (L-lysine-forming) (EC 4.1.1.20), encoded by 47715_._164_._peg_._125.
- ATP + meso-2,6-Diaminopimelate + UDP-N-acetylmuramoyl-L-alanyl-D-glutamate -> ADP + Phosphate + H+ + UDP-N-acetylmuramoyl-L-alanyl-D-gamma-glutamyl-meso-2-6-diaminopimelate in the cytosol. UDP-N-acetylmuramoyl-L-alanyl-D-glutamate:(L)-meso-2,6-diaminoheptanedioate gamma-ligase (ADP-forming) (EC 6.3.2.13), no gene assigned.
- ATP + Ala-Ala + UDP-N-acetylmuramoyl-L-alanyl-D-gamma-glutamyl-meso-2-6-diaminopimelate -> ADP + Phosphate + H+ + UDP-N-acetylmuramoyl-L-alanyl-D-glutamyl-6-carboxy-L-lysyl-D-alanyl- D-alanine in the cytosol. UDP-N-acetylmuramoyl-L-alanyl-D-glutamyl-meso-2,6-diaminoheptanedioate:D-alanyl-D-alanine ligase(ADP-forming) (EC 6.3.2.10, 6.3.2.15), no gene assigned.
- L-2-Amino-6-oxopimelate -> H2O + H+ + tetrahydrodipicolinate in the cytosol. rxn03012 (EC 3.5.99.-), no gene assigned.

Subsystem: Lysine biosynthesis